One subsystem of Path2Models BMID000000141584, a genome-scale metabolic model of Bacillus thuringiensis subsp. finitimus (strain YBT-020): 22 reactions and 27 genes.
The model assigns no subsystems; reactions are grouped by the KEGG pathway of their KEGG reaction, so a group may be only a fragment of its pathway. Arrows are two-way because the pipeline did not curate directions.

1. Methylmalonyl-CoA epimerase, EC 5.1.99.1
   (R)-methylmalonyl-CoA(5-) <-> (S)-methylmalonyl-CoA(5-)  (intracellular)
   Genes: YBT020_25650
   KEGG R02765

2. Propanoyl-CoA:carbon-dioxide ligase (ADP-forming), EC 6.4.1.3
   H(+) + (S)-methylmalonyl-CoA(5-) + ADP + phosphate <-> ATP + bicarbonate + propionyl-CoA(4-)  (intracellular)
   Genes: YBT020_25645
   KEGG R01859

3. Acetyl-CoA:carbon-dioxide ligase (ADP-forming), EC 6.4.1.2
   H(+) + malonyl-CoA(5-) + ADP + phosphate <-> acetyl-CoA(4-) + ATP + bicarbonate  (intracellular)
   Genes: YBT020_12695 or YBT020_12700 or YBT020_20650 or YBT020_20655 or YBT020_22620 or YBT020_22625
   KEGG R00742

4. Acetyl-CoA:acetyl-CoA C-acetyltransferase, EC 2.3.1.16, 2.3.1.9
   CoA + acetoacetyl-CoA(4-) <-> 2 acetyl-CoA(4-)  (intracellular)
   Genes: YBT020_17775 or YBT020_19800 or YBT020_26660
   KEGG R00238

5. 3-Oxopropanoate:NAD+ oxidoreductase (decarboxylating, CoA-acetylating), EC 1.2.1.-, 1.2.1.18, 1.2.1.27
   CoA + 3-oxopropanoate + NAD(+) <-> NADH(2-) + CO(2) + acetyl-CoA(4-)  (intracellular)
   Genes: YBT020_11965
   KEGG R00705

6. 3-Oxopropanoate:NADP+ oxidoreductase (decarboxylating, CoA-acetylating), EC 1.2.1.-, 1.2.1.18
   CO(2) + acetyl-CoA(4-) + NADPH <-> CoA + 3-oxopropanoate + NADP(+)  (intracellular)
   Genes: YBT020_11965
   KEGG R00706

7. beta-alanine:2-oxoglutarate aminotransferase, EC 2.6.1.19, 2.6.1.55
   3-oxopropanoate + L-glutamate <-> beta-alanine zwitterion + 2-oxoglutarate  (intracellular)
   Genes: YBT020_01675
   KEGG R00908

8. L-Alanine:3-oxopropanoate aminotransferase, EC 2.6.1.18
   3-oxopropanoate + L-alanine zwitterion <-> beta-alanine zwitterion + pyruvate  (intracellular)
   Genes: YBT020_01675
   KEGG R00907

9. 3-oxopropanoate:NADP+ oxidoreductase (CoA-malonylating), EC 1.2.1.-, 1.2.1.18, 1.2.1.75
   H(+) + malonyl-CoA(5-) + NADPH <-> CoA + 3-oxopropanoate + NADP(+)  (intracellular)
   Genes: YBT020_11965
   KEGG R00740

10. Acetoacetyl-CoA:acetate CoA-transferase, EC 2.8.3.8
   acetoacetate + acetyl-CoA(4-) <-> acetoacetyl-CoA(4-) + acetate  (intracellular)
   Genes: YBT020_11735
   KEGG R01359

11. (S)-Methylmalonate semialdehyde:NAD+ oxidoreductase (CoA-propanoylating), EC 1.2.1.27
   CoA + NAD(+) + (S)-methylmalonate semialdehyde <-> NADH(2-) + CO(2) + propionyl-CoA(4-)  (intracellular)
   Genes: YBT020_11965
   KEGG R00935

12. 3-Oxopropanoate:NAD+ oxidoreductase (decarboxylating, CoA-acetylating), EC 1.2.1.18
   H(+) + NADH(2-) + (R)-methylmalonyl-CoA(5-) <-> CoA + NAD(+) + (S)-methylmalonate semialdehyde  (intracellular)
   Genes: YBT020_11965
   KEGG R03381

13. 2-Hydroxybutyrate:NAD+ oxidoreductase, EC 1.1.1.27
   H(+) + NADH(2-) + 2-oxobutanoate <-> 2-hydroxybutyrate + NAD(+)  (intracellular)
   Genes: YBT020_09985 or YBT020_24030 or YBT020_24805
   KEGG R01000

14. propanoyl-CoA:phosphate propanoyltransferase, EC 2.3.1.8, 2.3.1.n10
   CoA + propanoyl phosphate <-> propionyl-CoA(4-) + phosphate  (intracellular)
   Genes: YBT020_26865
   KEGG R00921

15. propanoyl-CoA:formate C-propanoyltransferase, EC 2.3.1.54
   formate + propionyl-CoA(4-) <-> CoA + 2-oxobutanoate  (intracellular)
   Genes: YBT020_02785
   KEGG R06987

16. Propionyladenylate:CoA propionyltransferase, EC 6.2.1.1, 6.2.1.17
   H(+) + AMP + propionyl-CoA(4-) <-> CoA + propanoyl-AMP(1-)  (intracellular)
   Genes: YBT020_12720 or YBT020_22855 or YBT020_22950
   KEGG R00926

17. ATP:propanoate adenylyltransferase, EC 2.8.3.1, 6.2.1.1, 6.2.1.17
   H(+) + ATP + propionate <-> diphosphate(3-) + propanoyl-AMP(1-)  (intracellular)
   Genes: YBT020_12720 or YBT020_22855 or YBT020_22950
   KEGG R01354

18. glycerone-phosphate phosphate-lyase (methylglyoxal-forming), EC 4.2.3.3
   methylglyoxal + phosphate <-> glycerone phosphate  (intracellular)
   Genes: YBT020_08315
   KEGG R01016

19. 2-Hydroxybutane-1,2,3-tricarboxylate hydro-lyase, EC 4.2.1.79
   (2R,3S)-2-methylcitrate <-> (Z)-but-2-ene-1,2,3-tricarboxylate + H2O  (intracellular)
   Genes: YBT020_11945
   KEGG R04424

20. ATP:propanoate phosphotransferase, EC 2.7.2.1, 2.7.2.15
   ATP + propionate <-> propanoyl phosphate + ADP  (intracellular)
   Genes: YBT020_22815
   KEGG R01353

21. Succinate:CoA ligase (ADP-forming), EC 6.2.1.4, 6.2.1.5
   ADP + phosphate + succinyl-CoA(5-) <-> CoA + succinate(2-) + ATP  (intracellular)
   Genes: YBT020_18820 or YBT020_18825
   KEGG R00405

22. Succinate:CoA ligase (GDP-forming), EC 6.2.1.4
   H(+) + CoA + succinate(2-) + GTP <-> GDP(2-) + phosphate + succinyl-CoA(5-)  (intracellular)
   Genes: YBT020_18820 or YBT020_18825
   KEGG R00432

Genes: YBT020_18820, YBT020_18825, YBT020_17775, YBT020_19800, YBT020_26660, YBT020_25650, YBT020_25645, YBT020_11965, YBT020_01675, YBT020_08315, YBT020_12695, YBT020_12700, YBT020_20650, YBT020_20655, YBT020_22620, YBT020_22625, YBT020_26865, YBT020_02785, YBT020_11945, YBT020_12720, YBT020_22855, YBT020_22950, YBT020_22815, YBT020_11735, YBT020_09985, YBT020_24030, YBT020_24805

Subsystem: Propanoate metabolism